Oxidative Phosphorylation in Bacteroides ovatus ATCC 8483
Subsystem of Bacteroides ovatus ATCC 8483 (cgj-tang/MAMBO_MCMC_run), a genome-scale metabolic model of Bacteroides ovatus ATCC 8483. It holds 11 reactions and 9 genes.
The model file names no subsystems; reactions are grouped by the subsystem or pathway that their identifiers have in BiGG, VMH, KEGG or MetaCyc, so a group may be only a fragment of its pathway.

reaction | equation | compartment | EC | gene rule | PMID
CA2abc: calcium transport via ABC system | ATP [cytosol] + calcium(2+) [extracellular] + H2O [cytosol] → ADP [cytosol] + calcium(2+) [cytosol] + H+ [cytosol] + phosphate [cytosol] | several | 3.6.3, 3.6.3.8 | - | -
CYTBD: cytochrome oxidase bd (ubiquinol-8: 2 protons) | 2 H+ [cytosol] + 0.5 O2 [cytosol] + Ubiquinol-8 [cytosol] → H2O [cytosol] + 2 H+ [extracellular] + Ubiquinone-8 [cytosol] | several | 1.10.3.14 | 0000000.0.peg.2246 [g221] or (0000000.0.peg.3373 [g222] and 0000000.0.peg.3374 [g223]) | -
HYD1: hydrogenase (ubiquinone-8: 2 protons) | Hydrogen [cytosol] + 2 H+ [cytosol] + Ubiquinone-8 [cytosol] → 2 H+ [extracellular] + Ubiquinol-8 [cytosol] | several | 1.12.99.6 | 0000000.0.peg.3373 [g222] | -
LDH_D2: D-lactate dehydrogenase | (R)-lactate + Ubiquinone-8 → pyruvate + Ubiquinol-8 | cytosol | 1.1.2.4 | 0000000.0.peg.3680 [g276] | -
POX: pyruvate oxidase | H2O + pyruvate + Ubiquinone-8 → acetate + CO2 + Ubiquinol-8 | cytosol | 1.2.2.2 | 0000000.0.peg.3892 [g630] | -
NADH10: NADH dehydrogenase (menaquinone-8 & 0 protons) | H+ + Menaquinone 8 + NADH → Menaquinol 8 + NAD+ | cytosol | 1.6.5.3 | 0000000.0.peg.3643 [g532] or 0000000.0.peg.533 [g533] | -
NADH5: NADH dehydrogenase (ubiquinone-8 ) | H+ + NADH + Ubiquinone-8 → NAD+ + Ubiquinol-8 | cytosol | 1.6.5.3 | 0000000.0.peg.3643 [g532] or 0000000.0.peg.533 [g533] | -
NADH9: NADH dehydrogenase (demethylmenaquinone-8 & 0 protons) | 2-Demethylmenaquinone 8 + H+ + NADH → 2-Demethylmenaquinol 8 + NAD+ | cytosol | 1.6.5.3 | 0000000.0.peg.3643 [g532] or 0000000.0.peg.533 [g533] | -
SUCD4: succinate dehyrdogenase | FADH2 + Ubiquinone-8 ⇌ FAD + Ubiquinol-8 | cytosol | 1.3.99.1 | 0000000.0.peg.2247 [g311] and 0000000.0.peg.2248 [g312] | -
FRD7: fumarate reductase | Fumarate + Ubiquinol-8 → Ubiquinone-8 + Succinate | cytosol | 1.3.99.1 | - | -
SUCDi: succinate dehydrogenase (irreversible) | Ubiquinone-8 + Succinate → Fumarate + Ubiquinol-8 | cytosol | 1.3.5.2 | 0000000.0.peg.2247 [g311] and 0000000.0.peg.2248 [g312] | -

Genes: 0000000.0.peg.2246, 0000000.0.peg.3373, 0000000.0.peg.3374, 0000000.0.peg.3680, 0000000.0.peg.3643, 0000000.0.peg.533, 0000000.0.peg.3892, 0000000.0.peg.2247, 0000000.0.peg.2248